One subsystem of EMBL GEMs Chlorobium phaeobacteroides BS1, a genome-scale metabolic model of Chlorobium phaeobacteroides BS1: 12 reactions and 13 genes.
The model file names no subsystems; reactions are grouped by the subsystem or pathway that their identifiers have in BiGG, VMH, KEGG or MetaCyc, so a group may be only a fragment of its pathway.

1. Fumarate reductase, EC 1.3.99.1
   2-Demethylmenaquinol 8 + Fumarate => 2-Demethylmenaquinone 8 + Succinate  (cytosol)

2. Succinyl-CoA synthetase (ADP-forming), EC 6.2.1.5
   ATP + Coenzyme A + Succinate <=> ADP + Phosphate + Succinyl-CoA  (cytosol)
   Genes: WP_012474115.1 and WP_041471245.1

3. Fumarase, EC 4.2.1.2
   Fumarate + H2O <=> L-Malate  (cytosol)
   Genes: WP_012474610.1

4. Malate dehydrogenase, EC 1.1.1.37
   L-Malate + Nicotinamide adenine dinucleotide <=> H+ + Nicotinamide adenine dinucleotide - reduced + Oxaloacetate  (cytosol)
   Genes: WP_012474271.1

5. Citrate synthase, EC 2.3.3.3
   Acetyl-CoA + H2O + Oxaloacetate => Citrate + Coenzyme A + H+  (cytosol)
   Genes: WP_049756229.1

6. ATP-Citrate lyase, EC 4.1.3.6
   ATP + Citrate + Coenzyme A => Acetyl-CoA + ADP + Oxaloacetate + Phosphate  (cytosol)
   Genes: WP_012474766.1 and WP_012474767.1

7. Aconitase, EC 4.2.1.3
   Citrate <=> Isocitrate  (cytosol)
   Genes: WP_012475212.1 or WP_012475816.1

8. Aconitase (half-reaction B, Isocitrate hydro-lyase), EC 4.2.1.3
   Cis-Aconitate + H2O <=> Isocitrate  (cytosol)
   Genes: WP_012475212.1 or WP_012475816.1

9. Isocitrate dehydrogenase (NADP), EC 1.1.1.42
   Isocitrate + Nicotinamide adenine dinucleotide phosphate <=> 2-Oxoglutarate + CO2 + Nicotinamide adenine dinucleotide phosphate - reduced  (cytosol)
   Genes: WP_012474238.1

10. Ferredoxin oxidoreductase
   2-Oxoglutarate + Coenzyme A + Ferredoxin (oxidized form 4:2) => CO2 + H+ + Succinyl-CoA + Ferredoxin (reduced form 4:2)  (cytosol)
   Genes: WP_012474461.1 and WP_012474462.1

11. 2 oxoglutarate decarboxylase, EC 4.1.1.71
   2-Oxoglutarate + H+ => CO2 + Succinic semialdehyde  (cytosol)
   Genes: WP_012475451.1

12. Aconitase (half-reaction A, Citrate hydro-lyase), EC 4.2.1.3
   Citrate <=> Cis-Aconitate + H2O  (cytosol)
   Genes: WP_012475212.1 or WP_012475816.1

Genes: WP_012474766.1, WP_012474767.1, WP_012475212.1, WP_012475816.1, WP_049756229.1, WP_012474610.1, WP_012474238.1, WP_012474271.1, WP_012474461.1, WP_012474462.1, WP_012475451.1, WP_012474115.1, WP_041471245.1

Subsystem: Citric Acid Cycle